A KEGG organism pathway
Organism: Brucella abortus bv. 6 870 (Prokaryotes > Bacteria > Alphaproteobacteria > Brucella)
The steps and any description are KEGG's general ones. This genome's genes are matched to them by orthology.

[Reaction sequence 1 (genes listed for only part of it)]
Step 1: Pyruvate => (R)-2-Methylmalate. Reaction R07399. No gene is listed for this step.
Step 2: (R)-2-Methylmalate <=> 2-Methylmaleate. (R)-2-Methylmalate <=> 2-Methylmaleate + H2O (R03896, EC 4.2.1.35). Catalysed by 3-isopropylmalate/(R)-2-methylmalate dehydratase large subunit: leuC (DO74_39); 3-isopropylmalate/(R)-2-methylmalate dehydratase small subunit: leuD (DO74_2765).
Step 3: 2-Methylmaleate <=> D-erythro-3-Methylmalate. 2-Methylmaleate + H2O <=> D-erythro-3-Methylmalate (R03898, EC 4.2.1.35). Catalysed by 3-isopropylmalate/(R)-2-methylmalate dehydratase large subunit: leuC; 3-isopropylmalate/(R)-2-methylmalate dehydratase small subunit: leuD.
Step 4: D-erythro-3-Methylmalate <=> 2-Oxobutanoate. 2-Oxobutanoate + CO2 + NADH + H+ <=> D-erythro-3-Methylmalate + NAD+ (R00994, EC 1.1.1.85). Catalysed by 3-isopropylmalate dehydrogenase: leuB (DO74_2758).

[Further reactions]
* Pyruvate => (S)-2-Acetolactate. (S)-2-Acetolactate + CO2 <=> 2 Pyruvate (R00226, EC 2.2.1.6). Catalysed by acetolactate synthase I/II/III large subunit: DO74_2702, ilvB (DO74_514); acetolactate synthase I/III small subunit: ilvN (DO74_515).
* Itaconate <=> Itaconyl-CoA. ATP + Itaconate + CoA <=> ADP + Orthophosphate + Itaconyl-CoA (R02404, EC 6.2.1.5). Catalysed by succinyl-CoA synthetase alpha subunit: sucD (DO74_20); succinyl-CoA synthetase beta subunit: sucC (DO74_19).
* Itaconyl-CoA <=> Itaconate. Succinyl-CoA + Itaconate <=> Succinate + Itaconyl-CoA (R02407, EC 2.8.3.-). Catalysed by itaconate CoA-transferase: DO74_2287.
* (S)-2-Methylmalate <=> (3S)-Citramalyl-CoA. Succinyl-CoA + (S)-2-Methylmalate <=> Succinate + (3S)-Citramalyl-CoA (R03154, EC 2.8.3.22). Catalysed by itaconate CoA-transferase: DO74_2287.

Name of this pathway: C5-Branched dibasic acid metabolism - Brucella abortus bv. 6 870
KEGG pathway babr00660
Class: Metabolism > Carbohydrate metabolism
